XR_BR (itsamit/BovineGut): Thiamine metabolism
Organism: an organism or community that the file does not name
11 reactions and 12 genes.
The model file names no subsystems; reactions are grouped by the subsystem or pathway that their identifiers have in BiGG, VMH, KEGG or MetaCyc, so a group may be only a fragment of its pathway.

- Toxopyrimidine + ATP <=> 4-Amino-5-phosphomethyl-2-methylpyrimidine + ADP + H+ in the c0br. ATP:4-amino-5-hydroxymethyl-2-methylpyrimidine 5-phosphotransferase (EC 2.7.1.49), encoded by fig|6666666.1104739.peg.641.
- ATP + H+ + 4-Amino-5-phosphomethyl-2-methylpyrimidine <=> 4-Amino-2-methyl-5-diphosphomethylpyrimidine + ADP in the c0br. ATP:4-amino-2-methyl-5-phosphomethylpyrimidine phosphotransferase (EC 2.7.4.7), encoded by fig|6666666.1104739.peg.641.
- ATP + Thiamin <=> TPP + AMP + H+ in the c0br. ATP thiamine diphosphotransferase (EC 2.7.6.2), encoded by fig|6666666.1104739.peg.549.
- Pyruvate + H+ + Glyceraldehyde3-phosphate => CO2 + 1-deoxy-D-xylulose5-phosphate in the c0br. 1-Deoxy-D-xylulose-5-phosphate pyruvate-lyase (carboxylating) (EC 2.2.1.7), encoded by fig|6666666.1104739.peg.760.
- 4-Methyl-5--2-hydroxyethyl-thiazole + ATP <=> ADP + H+ + 4-Methyl-5--2-phosphoethyl-thiazole in the c0br. ATP:4-methyl-5-(2-hydroxyethyl)-thiazole 2-phosphotransferase (EC 2.7.1.50), encoded by fig|6666666.1104739.peg.639.
- Thiamin + H2O => 4-Methyl-5--2-hydroxyethyl-thiazole + H+ + Toxopyrimidine in the c0pr. Thiamin hydrolase (EC 3.5.99.2), encoded by fig|6666666.670881.peg.1221 or fig|6666666.670881.peg.114.
- Toxopyrimidine + ATP <=> 4-Amino-5-phosphomethyl-2-methylpyrimidine + ADP + H+ in the c0pr. ATP:4-amino-5-hydroxymethyl-2-methylpyrimidine 5-phosphotransferase (EC 2.7.1.49), encoded by fig|6666666.670881.peg.410 or fig|6666666.670881.peg.2889.
- ATP + H+ + 4-Amino-5-phosphomethyl-2-methylpyrimidine <=> ADP + 4-Amino-2-methyl-5-diphosphomethylpyrimidine in the c0pr. ATP:4-amino-2-methyl-5-phosphomethylpyrimidine phosphotransferase (EC 2.7.4.7), encoded by fig|6666666.670881.peg.410 or fig|6666666.670881.peg.2889.
- 4-Methyl-5--2-phosphoethyl-thiazole + 4-Amino-2-methyl-5-diphosphomethylpyrimidine <=> Thiamine phosphate + PPi in the c0pr. 2 methyl 4 amino 5 hydroxymethylpyrimidine diphosphate 4 methyl 5 2 phosphoethyl thiazole 2 methyl 4 aminopyridine 5 methenyltransferase (EC 2.5.1.3), encoded by fig|6666666.670881.peg.404 or fig|6666666.670881.peg.694.
- ATP + H+ + Thiamine phosphate <=> ADP + TPP in the c0pr. ATP:thiamin-phosphate phosphotransferase (EC 2.7.4.16), encoded by fig|6666666.670881.peg.311.
- Pyruvate + H+ + Glyceraldehyde3-phosphate => CO2 + 1-deoxy-D-xylulose5-phosphate in the c0pr. 1-Deoxy-D-xylulose-5-phosphate pyruvate-lyase (carboxylating) (EC 2.2.1.7), encoded by fig|6666666.670881.peg.3017.